# Microbial metabolism in diverse environments - Burkholderia pseudomallei 1026b (part 2 of 3)
KEGG pathway bpz01120
Organism: Burkholderia pseudomallei 1026b (Prokaryotes > Bacteria > Betaproteobacteria > Burkholderia)
The steps and any description are KEGG's general ones. This genome's genes are matched to them by orthology.
Only part of this genome's gene assignments is listed here.

Further reactions:
* Delta1-Piperideine-2-carboxylate <=> L-Pipecolate. L-Pipecolate + NADP+ <=> Delta1-Piperideine-2-carboxylate + NADPH + H+ (R02203, EC 1.5.1.1, 1.5.1.21). Catalysed by delta1-piperideine-2-carboxylate reductase: BP1026B_II0358; 1-piperideine-2-carboxylate/1-pyrroline-2-carboxylate reductase [NAD(P)H]: BP1026B_II1030.
* Glycine <=> L-Serine. 5,10-Methylenetetrahydrofolate + Glycine + H2O <=> Tetrahydrofolate + L-Serine (R00945, EC 2.1.2.1). Catalysed by glycine hydroxymethyltransferase: glyA (BP1026B_I0555), BP1026B_II0605.
* Hydroxypyruvate <=> D-Glycerate. D-Glycerate + NAD+ <=> Hydroxypyruvate + NADH + H+ (R01388, EC 1.1.1.81). Catalysed by glyoxylate/hydroxypyruvate/2-ketogluconate reductase: BP1026B_I0856, tkrA (BP1026B_I1517); glyoxylate/hydroxypyruvate reductase: BP1026B_I3172.
* D-Glycerate <=> 2-Phospho-D-glycerate. D-Glycerate + ATP <=> 2-Phospho-D-glycerate + ADP (R08572, EC 2.7.1.165). Catalysed by glycerate 2-kinase: BP1026B_I1331, glxK (BP1026B_II0143).
* 2-Phospho-D-glycerate <=> Phosphoenolpyruvate. 2-Phospho-D-glycerate <=> Phosphoenolpyruvate + H2O (R00658, EC 4.2.1.11). Catalysed by enolase 1/2/3: eno (BP1026B_I1060).
* trans-Cinnamate <=> cis-3-(3-Carboxyethenyl)-3,5-cyclohexadiene-1,2-diol. trans-Cinnamate + Oxygen + NADH + H+ <=> cis-3-(3-Carboxyethenyl)-3,5-cyclohexadiene-1,2-diol + NAD+ (R06783, EC 1.14.12.19). Catalysed by 3-phenylpropionate/trans-cinnamate dioxygenase ferredoxin reductase component: BP1026B_II0993.
* trans-3-Hydroxycinnamate <=> trans-2,3-Dihydroxycinnamate. trans-3-Hydroxycinnamate + Oxygen + NADH + H+ <=> trans-2,3-Dihydroxycinnamate + H2O + NAD+ (R06787, EC 1.14.13.127). Catalysed by 3-(3-hydroxy-phenyl)propionate hydroxylase: BP1026B_I0573.
* p-Tolualdehyde <=> Toluate. p-Tolualdehyde + NADP+ + H2O <=> Toluate + NADPH + H+ (R05289, EC 1.2.1.28). Catalysed by benzaldehyde dehydrogenase (NAD): BP1026B_I2707.
* 2-Methylbenzaldehyde <=> o-Toluate. 2-Methylbenzaldehyde + NADP+ + H2O <=> o-Toluate + NADPH + H+ (R05663, EC 1.2.1.28). Catalysed by benzaldehyde dehydrogenase (NAD): BP1026B_I2707.
* 3-Methylbenzaldehyde <=> m-Methylbenzoate. 3-Methylbenzaldehyde + NADP+ + H2O <=> m-Methylbenzoate + NADPH + H+ (R05664, EC 1.2.1.28). Catalysed by benzaldehyde dehydrogenase (NAD): BP1026B_I2707.
* Acetate <=> Acetyl-CoA. ATP + Acetate + CoA <=> AMP + Diphosphate + Acetyl-CoA (R00235, EC 6.2.1.1). Catalysed by acetyl-CoA synthetase: BP1026B_I2077, acoE (BP1026B_II0416), BP1026B_II0683.
* 10-Formyltetrahydrofolate <=> 5,10-Methenyltetrahydrofolate. 5,10-Methenyltetrahydrofolate + H2O <=> 10-Formyltetrahydrofolate + H+ (R01655, EC 3.5.4.9). Catalysed by methylenetetrahydrofolate dehydrogenase (NADP+) / methenyltetrahydrofolate cyclohydrolase: folD (BP1026B_I1025).
* 5,10-Methenyltetrahydrofolate <=> 5,10-Methylenetetrahydrofolate. 5,10-Methylenetetrahydrofolate + NADP+ <=> 5,10-Methenyltetrahydrofolate + NADPH (R01220, EC 1.5.1.5). Catalysed by methylenetetrahydrofolate dehydrogenase (NADP+) / methenyltetrahydrofolate cyclohydrolase: folD.
* 5,10-Methylenetetrahydrofolate <=> 5-Methyltetrahydrofolate. 5-Methyltetrahydrofolate + NAD+ <=> 5,10-Methylenetetrahydrofolate + NADH + H+ (R07168, EC 1.5.1.54). Catalysed by methylenetetrahydrofolate reductase (NADH): metF (BP1026B_I3523).
* 5-Aminopentanal <=> 5-Aminopentanoate. 5-Aminopentanal + NAD+ + H2O <=> 5-Aminopentanoate + NADH + H+ (R12215, EC 1.2.1.19). Catalysed by aminobutyraldehyde dehydrogenase: BP1026B_II0336.
* (2R)-3-Sulfolactate <=> 3-Sulfopyruvate. (2R)-3-Sulfolactate + NAD+ <=> 3-Sulfopyruvate + NADH + H+ (R07136, EC 1.1.1.37). Catalysed by malate dehydrogenase: mdh.
* D-Galactonate <=> 2-Dehydro-3-deoxy-D-galactonate. D-Galactonate <=> 2-Dehydro-3-deoxy-D-galactonate + H2O (R03033, EC 4.2.1.6). Catalysed by galactonate dehydratase: BP1026B_I2823.
* D-Altronate <=> 2-Dehydro-3-deoxy-D-gluconate. D-Altronate <=> 2-Dehydro-3-deoxy-D-gluconate + H2O (R01540, EC 4.2.1.7). Catalysed by altronate dehydratase large subunit: BP1026B_II0868.
* 2-Dehydro-3-deoxy-D-gluconate <=> 2-Dehydro-3-deoxy-6-phospho-D-gluconate. ATP + 2-Dehydro-3-deoxy-D-gluconate <=> ADP + 2-Dehydro-3-deoxy-6-phospho-D-gluconate (R01541, EC 2.7.1.45). Catalysed by 2-dehydro-3-deoxygluconokinase: BP1026B_I1475, BP1026B_I1515.
* 3-Oxopropanoate <=> Acetyl-CoA. 3-Oxopropanoate + CoA + NAD+ <=> Acetyl-CoA + CO2 + NADH + H+ (R00705, EC 1.2.1.18, 1.2.1.27). Catalysed by malonate-semialdehyde dehydrogenase (acetylating) / methylmalonate-semialdehyde dehydrogenase: msdA (BP1026B_I3711), mmsA (BP1026B_II0682), BP1026B_II0816.
* 3-Oxopropanoate <=> Acetyl-CoA. 3-Oxopropanoate + CoA + NADP+ <=> Acetyl-CoA + CO2 + NADPH + H+ (R00706, EC 1.2.1.18). Catalysed by malonate-semialdehyde dehydrogenase (acetylating) / methylmalonate-semialdehyde dehydrogenase: msdA, mmsA, BP1026B_II0816.
* Glycerone <=> Glycerone phosphate. ATP + Glycerone <=> ADP + Glycerone phosphate (R01011, EC 2.7.1.29). Catalysed by triose/dihydroxyacetone kinase / FAD-AMP lyase (cyclizing): BP1026B_I1554.
* D-Fructose 6-phosphate <=> D-Fructose 1,6-bisphosphate. ATP + D-Fructose 6-phosphate <=> ADP + D-Fructose 1,6-bisphosphate (R00756, EC 2.7.1.11). Catalysed by 6-phosphofructokinase 2: BP1026B_II2099.
* (S)-Malate <=> Pyruvate + CO2. (S)-Malate + NADP+ <=> Pyruvate + CO2 + NADPH + H+ (R00216, EC 1.1.1.40). Catalysed by malate dehydrogenase (oxaloacetate-decarboxylating)(NADP+): maeB (BP1026B_I0350), BP1026B_I3484.
* Benzaldehyde <=> Benzoate. Benzaldehyde + NAD+ + H2O <=> Benzoate + NADH + H+ (R01419, EC 1.2.1.28). Catalysed by benzaldehyde dehydrogenase (NAD): BP1026B_I2707.
* Nitrate <=> Nitrite. Nitrate + Hydroquinone <=> Nitrite + Quinone + H2O (R09497, EC 1.7.5.1). Catalysed by nitrate reductase / nitrite oxidoreductase, alpha subunit: narG, BP1026B_II1225; nitrate reductase / nitrite oxidoreductase, beta subunit: narH, BP1026B_II1224; nitrate reductase gamma subunit: BP1026B_I1015, narI.
* Thiosulfate <=> Tetrathionate. 2 Thiosulfate + 2 Ferricytochrome c <=> Tetrathionate + 2 Ferrocytochrome c (R00029, EC 1.8.2.2). Catalysed by thiosulfate dehydrogenase: BP1026B_II1853.
* Anthranilate <=> Catechol. Anthranilate + Oxygen + NADH + H+ <=> Catechol + Ammonia + CO2 + NAD+ (R00823, EC 1.14.12.1). Catalysed by anthranilate 1,2-dioxygenase large subunit: BP1026B_II2027; anthranilate 1,2-dioxygenase small subunit: BP1026B_II2026; anthranilate 1,2-dioxygenase ferredoxin reductase component: BP1026B_II2024.
* Anthranilate <=> Catechol. Anthranilate + Oxygen + NADPH + H+ <=> Catechol + Ammonia + CO2 + NADP+ (R00825, EC 1.14.12.1). Catalysed by anthranilate 1,2-dioxygenase large subunit: BP1026B_II2027; anthranilate 1,2-dioxygenase small subunit: BP1026B_II2026; anthranilate 1,2-dioxygenase ferredoxin reductase component: BP1026B_II2024.
* Acetaldehyde <=> Acetate. Acetaldehyde + NAD+ + H2O <=> Acetate + NADH + H+ (R00710, EC 1.2.1.3). Catalysed by aldehyde dehydrogenase (NAD+): BP1026B_I1487, BP1026B_I2519.
* Acetaldehyde <=> Acetate. Acetaldehyde + NADP+ + H2O <=> Acetate + NADPH + H+ (R00711, EC 1.2.1.-). Catalysed by aldehyde dehydrogenase: acoD (BP1026B_I3657).
* Glycolate <=> Glyoxylate. Glycolate + NADP+ <=> Glyoxylate + NADPH + H+ (R00465, EC 1.1.1.79). Catalysed by glyoxylate/hydroxypyruvate/2-ketogluconate reductase: BP1026B_I0856, tkrA; glyoxylate/hydroxypyruvate reductase: BP1026B_I3172.
* Glycolate <=> Glyoxylate. Glycolate + Oxygen <=> Glyoxylate + Hydrogen peroxide (R00475, EC 1.1.3.15). Catalysed by glycolate dehydrogenase FAD-linked subunit: glcD (BP1026B_I0468); glycolate dehydrogenase FAD-binding subunit: glcE (BP1026B_I0467); glycolate dehydrogenase iron-sulfur subunit: glcF (BP1026B_I0466).
* Glycolate <=> Glyoxylate. Glycolate + Acceptor <=> Glyoxylate + Reduced acceptor (R00476, EC 1.1.99.14). Catalysed by glycolate dehydrogenase FAD-linked subunit: glcD; glycolate dehydrogenase FAD-binding subunit: glcE; glycolate dehydrogenase iron-sulfur subunit: glcF.
* Succinate <=> Succinyl-CoA. Succinyl-CoA + Acetate <=> Acetyl-CoA + Succinate (R10343, EC 2.8.3.18). Catalysed by succinyl-CoA:acetate CoA-transferase: BP1026B_II0569.
* Fumarate + Acetoacetate <=> 4-Fumarylacetoacetate. Acetoacetate + Fumarate <=> 4-Fumarylacetoacetate + H2O (R01364, EC 3.7.1.2). Catalysed by fumarylacetoacetase: BP1026B_I0576; fumarylacetoacetate (FAA) hydrolase: BP1026B_I3116.
* (S)-Malate <=> Glyoxylate. (S)-Malate + CoA <=> Acetyl-CoA + H2O + Glyoxylate (R00472, EC 2.3.3.9). Catalysed by malate synthase: aceB (BP1026B_I1204).
* Pyruvate <=> Phosphoenolpyruvate. ATP + Pyruvate <=> ADP + Phosphoenolpyruvate (R00200, EC 2.7.1.40). Catalysed by pyruvate kinase: pykA (BP1026B_I2753), pyk (BP1026B_II0144).
* Phosphoenolpyruvate <=> 3-Phosphonopyruvate (R00661, EC 5.4.2.9). Catalysed by phosphoenolpyruvate phosphomutase: BP1026B_II0564, BP1026B_II0674.
* 3-Phosphonopyruvate <=> Phosphonoacetaldehyde. 3-Phosphonopyruvate <=> Phosphonoacetaldehyde + CO2 (R04053, EC 4.1.1.82). Catalysed by phosphonopyruvate decarboxylase: BP1026B_II0563, BP1026B_II0673.
* Phosphonoacetate <=> Acetate. Phosphonoacetate + H2O <=> Acetate + Orthophosphate (R00318, EC 3.11.1.2). Catalysed by phosphonoacetate hydrolase: BP1026B_II0378.
* Pyruvate <=> Acetyl-CoA. Pyruvate + CoA + NAD+ <=> Acetyl-CoA + CO2 + NADH + H+ (R00209, EC 1.2.1.104). Catalysed by pyruvate dehydrogenase E1 component: aceE (BP1026B_I1028), BP1026B_II1830; dihydrolipoyl dehydrogenase: BP1026B_I1030, odhL (BP1026B_I1873), lpdV (BP1026B_II2445); pyruvate dehydrogenase E2 component (dihydrolipoyllysine-residue acetyltransferase): pdhB (BP1026B_I1029).
* Pyruvate + Succinate semialdehyde <=> 2,4-Dihydroxyhept-2-enedioate. Succinate semialdehyde + Pyruvate <=> 2,4-Dihydroxyhept-2-enedioate (R01647, EC 4.1.2.52). Catalysed by 4-hydroxy-2-oxoheptanedioate aldolase: hpcH (BP1026B_II0771).
* Succinate semialdehyde <=> Succinate. Succinate semialdehyde + NAD+ + H2O <=> Succinate + NADH + H+ (R00713, EC 1.2.1.16). Catalysed by succinate-semialdehyde dehydrogenase / glutarate-semialdehyde dehydrogenase: gabD, BP1026B_II0307.
* Succinate semialdehyde <=> Succinate. Succinate semialdehyde + NADP+ + H2O <=> Succinate + NADPH + H+ (R00714, EC 1.2.1.16, 1.2.1.79). Catalysed by succinate-semialdehyde dehydrogenase / glutarate-semialdehyde dehydrogenase: gabD, BP1026B_II0307.
* 4-Methylcatechol <=> 3-Methyl-cis,cis-hexadienedioate. 4-Methylcatechol + Oxygen <=> 3-Methyl-cis,cis-hexadienedioate (R05299, EC 1.13.11.1). Catalysed by catechol 1,2-dioxygenase: catA.
* 3-Methyl-cis,cis-hexadienedioate <=> 3-Methylmuconolactone (R09229, EC 5.5.1.1). Catalysed by muconate cycloisomerase: catB.
* Oxaloacetate <=> Phosphoenolpyruvate. GTP + Oxaloacetate <=> GDP + Phosphoenolpyruvate + CO2 (R00431, EC 4.1.1.32). Catalysed by phosphoenolpyruvate carboxykinase (GTP): pckG (BP1026B_I2215).
* Oxaloacetate <=> Phosphoenolpyruvate. ITP + Oxaloacetate <=> IDP + Phosphoenolpyruvate + CO2 (R00726, EC 4.1.1.32). Catalysed by phosphoenolpyruvate carboxykinase (GTP): pckG.
* L-Glutamate <=> L-Glutamine. 2 L-Glutamate + NADP+ <=> L-Glutamine + 2-Oxoglutarate + NADPH + H+ (R00114, EC 1.4.1.13). Catalysed by glutamate synthase (NADPH) large chain: glt1; glutamate synthase (NADPH) small chain: gltD.
* L-Glutamate <=> 2-Oxoglutarate. L-Glutamate + NAD+ + H2O <=> 2-Oxoglutarate + Ammonia + NADH + H+ (R00243, EC 1.4.1.3). Catalysed by glutamate dehydrogenase (NAD(P)+): BP1026B_I0385.
* 2-Oxoglutarate <=> Succinyl-CoA. 2-Oxoglutarate + CoA + NAD+ <=> Succinyl-CoA + CO2 + NADH + H+ (R08549, EC 1.2.1.105). Catalysed by 2-oxoglutarate dehydrogenase E1 component: sucA (BP1026B_I1875); dihydrolipoyl dehydrogenase: BP1026B_I1030, odhL, lpdV; 2-oxoglutarate dehydrogenase E2 component (dihydrolipoamide succinyltransferase): sucB (BP1026B_I1874).
* 4-Aminobutanoate <=> Succinate semialdehyde. 4-Aminobutanoate + 2-Oxoglutarate <=> Succinate semialdehyde + L-Glutamate (R01648, EC 2.6.1.19). Catalysed by 4-aminobutyrate aminotransferase: gabT (BP1026B_II0308).
* L-Glutamate <=> L-Glutamyl-tRNA(Glu). tRNA(Glu) + L-Glutamate + ATP <=> L-Glutamyl-tRNA(Glu) + Diphosphate + AMP (R05578, EC 6.1.1.17). Catalysed by glutamyl-tRNA synthetase: gltX (BP1026B_I1194).
* L-Glutamyl-tRNA(Glu) <=> (S)-4-Amino-5-oxopentanoate. L-Glutamyl-tRNA(Glu) + NADPH + H+ <=> (S)-4-Amino-5-oxopentanoate + tRNA(Glu) + NADP+ (R04109, EC 1.2.1.70). Catalysed by glutamyl-tRNA reductase: hemA (BP1026B_I0225).
* (S)-4-Amino-5-oxopentanoate <=> 5-Aminolevulinate. 5-Aminolevulinate <=> (S)-4-Amino-5-oxopentanoate (R02272, EC 5.4.3.8). Catalysed by glutamate-1-semialdehyde 2,1-aminomutase: hemL (BP1026B_I0697), BP1026B_II2336.
* 5-Aminolevulinate <=> Porphobilinogen. 2 5-Aminolevulinate <=> Porphobilinogen + 2 H2O (R00036, EC 4.2.1.24). Catalysed by porphobilinogen synthase: hemB (BP1026B_I3413).
* Porphobilinogen <=> Hydroxymethylbilane. 4 Porphobilinogen + H2O <=> Hydroxymethylbilane + 4 Ammonia (R00084, EC 2.5.1.61). Catalysed by hydroxymethylbilane synthase: hemC (BP1026B_I2524).
* Hydroxymethylbilane <=> Uroporphyrinogen III. Hydroxymethylbilane <=> Uroporphyrinogen III + H2O (R03165, EC 4.2.1.75). Catalysed by uroporphyrinogen III methyltransferase / synthase: hemD (BP1026B_I2523).
* Uroporphyrinogen III <=> Precorrin 2. 2 S-Adenosyl-L-methionine + Uroporphyrinogen III <=> 2 S-Adenosyl-L-homocysteine + Precorrin 2 (R03194, EC 2.1.1.107). Catalysed by uroporphyrin-III C-methyltransferase: BP1026B_I2580, BP1026B_II1321; uroporphyrinogen III methyltransferase / synthase: hemD.
* Isocitrate <=> Glyoxylate. Isocitrate <=> Succinate + Glyoxylate (R00479, EC 4.1.3.1). Catalysed by isocitrate/methylisocitrate lyase: aceA.
* 3-Phospho-D-glycerate <=> 3-Phosphonooxypyruvate. 3-Phospho-D-glycerate + NAD+ <=> 3-Phosphonooxypyruvate + NADH + H+ (R01513, EC 1.1.1.95). Catalysed by D-3-phosphoglycerate dehydrogenase / 2-oxoglutarate reductase: BP1026B_I0112, serA (BP1026B_I2297).
* Glycerone phosphate <=> Methylglyoxal. Glycerone phosphate <=> Methylglyoxal + Orthophosphate (R01016, EC 4.2.3.3). Catalysed by methylglyoxal synthase: mgsA (BP1026B_I2388).
* D-Ribose 5-phosphate <=> 5-Phospho-alpha-D-ribose 1-diphosphate. ATP + D-Ribose 5-phosphate <=> AMP + 5-Phospho-alpha-D-ribose 1-diphosphate (R01049, EC 2.7.6.1). Catalysed by ribose-phosphate pyrophosphokinase: prs (BP1026B_I2975).
* D-Lysine <=> 6-Amino-2-oxohexanoate. D-Lysine + 2-Oxo acid <=> 6-Amino-2-oxohexanoate + D-Amino acid (R02851, EC 2.6.1.21). Catalysed by D-alanine transaminase: BP1026B_I3097.
* Delta1-Piperideine-2-carboxylate <=> L-Pipecolate. L-Pipecolate + NAD+ <=> Delta1-Piperideine-2-carboxylate + NADH + H+ (R02201, EC 1.5.1.1). Catalysed by 1-piperideine-2-carboxylate/1-pyrroline-2-carboxylate reductase [NAD(P)H]: BP1026B_II1030.
* L-Serine <=> O-Acetyl-L-serine. L-Serine + Acetyl-CoA <=> O-Acetyl-L-serine + CoA (R00586, EC 2.3.1.30). Catalysed by serine O-acetyltransferase: BP1026B_I1141, BP1026B_II0039, BP1026B_II1429.
* L-Serine <=> 5,10-Methylenetetrahydromethanopterin. L-Serine + 5,6,7,8-Tetrahydromethanopterin <=> 5,10-Methylenetetrahydromethanopterin + Glycine + H2O (R09099, EC 2.1.2.1). Catalysed by glycine hydroxymethyltransferase: glyA, BP1026B_II0605.
* 2-Phospho-D-glycerate <=> 3-Phospho-D-glycerate (R01518, EC 5.4.2.11). Catalysed by 2,3-bisphosphoglycerate-dependent phosphoglycerate mutase: gpmA (BP1026B_I3063); 2,3-bisphosphoglycerate-dependent phosphoglycerate mutase: BP1026B_I0409.
* alpha-D-Glucose 6-phosphate <=> beta-D-Fructose 6-phosphate (R02740, EC 5.3.1.9). Catalysed by glucose-6-phosphate isomerase: pgi.
* Toluate <=> cis-1,2-Dihydroxy-4-methylcyclohexa-3,5-diene-1-carboxylate. Toluate + Oxygen + NADPH + H+ <=> cis-1,2-Dihydroxy-4-methylcyclohexa-3,5-diene-1-carboxylate + NADP+ (R05291, EC 1.14.12.-). Catalysed by benzoate/toluate 1,2-dioxygenase subunit alpha: benA; benzoate/toluate 1,2-dioxygenase subunit beta: benB; benzoate/toluate 1,2-dioxygenase reductase component: benC.
* cis-1,2-Dihydroxy-4-methylcyclohexa-3,5-diene-1-carboxylate <=> 4-Methylcatechol. cis-1,2-Dihydroxy-4-methylcyclohexa-3,5-diene-1-carboxylate + NADP+ <=> 4-Methylcatechol + CO2 + NADPH + H+ (R05293, EC 1.3.1.67). Catalysed by dihydroxycyclohexadiene carboxylate dehydrogenase: benD.
* Homogentisate <=> 4-Maleylacetoacetate. Homogentisate + Oxygen <=> 4-Maleylacetoacetate (R02519, EC 1.13.11.5). Catalysed by homogentisate 1,2-dioxygenase: hmgA (BP1026B_I0577).
* 4-Maleylacetoacetate <=> 4-Fumarylacetoacetate (R03181, EC 5.2.1.2). Catalysed by maleylacetoacetate isomerase: BP1026B_I2983.
* 3-Fumarylpyruvate <=> Fumarate + Pyruvate. 3-Fumarylpyruvate + H2O <=> Fumarate + Pyruvate (R01085, EC 3.7.1.20). Catalysed by fumarylpyruvate hydrolase: BP1026B_II1116.
* 4-Hydroxybenzoate <=> Phenol. 4-Hydroxybenzoate <=> Phenol + CO2 (R01238, EC 4.1.1.61). Catalysed by flavin prenyltransferase: BP1026B_I0221.
* 3,4-Dihydroxybenzoate <=> 3-Carboxy-cis,cis-muconate. 3,4-Dihydroxybenzoate + Oxygen <=> 3-Carboxy-cis,cis-muconate (R01631, EC 1.13.11.3). Catalysed by protocatechuate 3,4-dioxygenase, alpha subunit: pcaG (BP1026B_II1384); protocatechuate 3,4-dioxygenase, beta subunit: pcaH (BP1026B_II1383).
* Formate <=> CO2. Formate + NAD+ <=> H+ + CO2 + NADH (R00519, EC 1.17.1.9). Catalysed by formate dehydrogenase major subunit: fdsA (BP1026B_I0782), fdoG (BP1026B_II1781), BP1026B_II1782; formate dehydrogenase iron-sulfur subunit: fdsB (BP1026B_I0783), fdoH (BP1026B_II1780); formate dehydrogenase subunit delta: fdsD (BP1026B_I0781); formate dehydrogenase subunit gamma: fdsG (BP1026B_I0784), fdoI (BP1026B_II1779).
* 4-Hydroxybenzoate <=> 3,4-Dihydroxybenzoate. 4-Hydroxybenzoate + Oxygen + NADPH + H+ <=> 3,4-Dihydroxybenzoate + NADP+ + H2O (R01298, EC 1.14.13.2). Catalysed by p-hydroxybenzoate 3-monooxygenase: pobA (BP1026B_II0043).
* Benzoate <=> (1R,6S)-1,6-Dihydroxycyclohexa-2,4-diene-1-carboxylate. Benzoate + NADPH + H+ + Oxygen <=> (1R,6S)-1,6-Dihydroxycyclohexa-2,4-diene-1-carboxylate + NADP+ (R05622, EC 1.14.12.10). Catalysed by benzoate/toluate 1,2-dioxygenase subunit alpha: benA; benzoate/toluate 1,2-dioxygenase subunit beta: benB; benzoate/toluate 1,2-dioxygenase reductase component: benC.
* Formaldehyde <=> Formate. Formaldehyde + NAD+ + H2O <=> Formate + NADH + H+ (R00604, EC 1.2.1.46). Catalysed by glutathione-independent formaldehyde dehydrogenase: fdhA (BP1026B_II0602).
* S-(Hydroxymethyl)glutathione <=> S-Formylglutathione. S-(Hydroxymethyl)glutathione + NAD+ <=> S-Formylglutathione + NADH + H+ (R06983, EC 1.1.1.284). Catalysed by S-(hydroxymethyl)glutathione dehydrogenase / alcohol dehydrogenase: flhA (BP1026B_I2731).
* S-Formylglutathione <=> Formate. S-Formylglutathione + H2O <=> Formate + Glutathione (R00527, EC 3.1.2.12). Catalysed by S-formylglutathione hydrolase: fghA (BP1026B_I2730).
* 3-Hydroxybenzaldehyde <=> 3-Hydroxybenzoate. 3-Hydroxybenzaldehyde + NAD+ + H2O <=> 3-Hydroxybenzoate + NADH + H+ (R07667, EC 1.2.1.28). Catalysed by benzaldehyde dehydrogenase (NAD): BP1026B_I2707.
* 4-Hydroxybenzaldehyde <=> 4-Hydroxybenzoate. 4-Hydroxybenzaldehyde + NAD+ + H2O <=> 4-Hydroxybenzoate + NADH + H+ (R01293, EC 1.2.1.28). Catalysed by benzaldehyde dehydrogenase (NAD): BP1026B_I2707.
* D-Gluconic acid <=> 6-Phospho-D-gluconate. ATP + D-Gluconic acid <=> ADP + 6-Phospho-D-gluconate (R01737, EC 2.7.1.12). Catalysed by gluconokinase: BP1026B_I0381.
* D-Gluconic acid <=> 2-Keto-D-gluconic acid. D-Gluconic acid + NADP+ <=> 2-Keto-D-gluconic acid + NADPH + H+ (R01739, EC 1.1.1.215). Catalysed by glyoxylate/hydroxypyruvate/2-ketogluconate reductase: BP1026B_I0856, tkrA.
* L-Aspartate 4-semialdehyde <=> (2S,4S)-4-Hydroxy-2,3,4,5-tetrahydrodipicolinate. L-Aspartate 4-semialdehyde + Pyruvate <=> (2S,4S)-4-Hydroxy-2,3,4,5-tetrahydrodipicolinate + H2O (R10147, EC 4.3.3.7). Catalysed by 4-hydroxy-tetrahydrodipicolinate synthase: dapA (BP1026B_I1073), BP1026B_I2603, BP1026B_I3160.
* 2-Oxohept-3-enedioate <=> 2,4-Dihydroxyhept-2-enedioate. 2-Oxohept-3-enedioate + H2O <=> 2,4-Dihydroxyhept-2-enedioate (R04132, EC 4.2.1.-). Catalysed by 2-oxo-hept-3-ene-1,7-dioate hydratase: hpcG (BP1026B_II0770).
* Pimeloyl-CoA <=> 6-Carboxyhex-2-enoyl-CoA. Pimeloyl-CoA + NAD+ <=> 6-Carboxyhex-2-enoyl-CoA + NADH + H+ (R05311, EC 1.3.1.62). Catalysed by pimeloyl-CoA dehydrogenase large subunit: BP1026B_I2326; pimeloyl-CoA dehydrogenase small subunit: BP1026B_I2325, BP1026B_I3085.
* 3-Hydroxypimeloyl-CoA <=> 3-Oxopimeloyl-CoA. 3-Hydroxypimeloyl-CoA + NAD+ <=> 3-Oxopimeloyl-CoA + NADH + H+ (R05305, EC 1.1.1.35). Catalysed by 3-hydroxyacyl-CoA dehydrogenase / enoyl-CoA hydratase / 3-hydroxybutyryl-CoA epimerase: BP1026B_I0065; 3-hydroxyacyl-CoA dehydrogenase: BP1026B_I1359, BP1026B_I2876, BP1026B_I3087.
* 3-Oxopimeloyl-CoA <=> Glutaryl-CoA. 3-Oxopimeloyl-CoA + CoA <=> Glutaryl-CoA + Acetyl-CoA (R05586, EC 2.3.1.16). Catalysed by acetyl-CoA acyltransferase: BP1026B_I1361, BP1026B_I2875.
* Xanthine <=> Urate. Xanthine + NAD+ + H2O <=> Urate + NADH + H+ (R02103, EC 1.17.1.4). Catalysed by xanthine dehydrogenase small subunit: xdhA (BP1026B_I0587); xanthine dehydrogenase large subunit: xdhB (BP1026B_I0588).
* 5-Hydroxyisourate <=> 5-Hydroxy-2-oxo-4-ureido-2,5-dihydro-1H-imidazole-5-carboxylate. 5-Hydroxyisourate + H2O <=> 5-Hydroxy-2-oxo-4-ureido-2,5-dihydro-1H-imidazole-5-carboxylate (R06601, EC 3.5.2.17). Catalysed by 5-hydroxyisourate hydrolase: BP1026B_I1287.
* (S)-Allantoin <=> Allantoate. (S)-Allantoin + H2O <=> Allantoate (R02425, EC 3.5.2.5). Catalysed by allantoinase: BP1026B_I1630; allantoinase: BP1026B_I1283.
* Allantoate <=> (S)-Ureidoglycolate + Urea. Allantoate + H2O <=> (S)-Ureidoglycolate + Urea (R02422, EC 3.5.3.4). Catalysed by allantoicase: BP1026B_I0365, BP1026B_I1284.
* Urea <=> HCO3- + Ammonia. Urea + 2 H2O <=> HCO3- + 2 Ammonia (R13420, EC 3.5.1.5). Catalysed by urease subunit alpha: ureC (BP1026B_I0660); urease subunit beta: ureB (BP1026B_I0661); urease subunit gamma: ureA (BP1026B_I0662).
* Ammonia <=> L-Glutamine. ATP + L-Glutamate + Ammonia <=> ADP + Orthophosphate + L-Glutamine (R00253, EC 6.3.1.2). Catalysed by glutamine synthetase: BP1026B_I0992, glnA (BP1026B_I1009), BP1026B_II0523.
* (S)-Allantoin <=> (R)(-)-Allantoin (R03925, EC 5.1.99.3). Catalysed by allantoin racemase: BP1026B_I1281.
* Acrylic acid <=> Acrylamide. Acrylic acid + Ammonia <=> Acrylamide + H2O (R05551, EC 3.5.1.4). Catalysed by amidase: BP1026B_I2373, BP1026B_I3521, BP1026B_II0999, BP1026B_II2485.
* Sulfite <=> Sulfate. Sulfite + Quinone + H2O <=> Sulfate + Hydroquinone (R11487, EC 1.8.5.6). Catalysed by sulfite dehydrogenase (quinone) subunit SoeA: BP1026B_II2477.
* O-Succinyl-L-homoserine + Hydrogen sulfide <=> L-Homocysteine + Succinate (R01288, EC 2.5.1.-). Catalysed by O-succinylhomoserine sulfhydrylase: metZ (BP1026B_II1809).
* Hydrogen sulfide <=> Polysulfide. n Hydrogen sulfide + n Quinone <=> Polysulfide + n Hydroquinone (R10152, EC 1.8.5.4). Catalysed by sulfide:quinone oxidoreductase: BP1026B_I1498.
* 3-Oxoadipate <=> 3-Oxoadipyl-CoA. Succinyl-CoA + 3-Oxoadipate <=> Succinate + 3-Oxoadipyl-CoA (R02990, EC 2.8.3.6). Catalysed by 3-oxoadipate CoA-transferase, alpha subunit: pcaI (BP1026B_II0044); 3-oxoadipate CoA-transferase, beta subunit: pcaJ (BP1026B_II0045).
* Anthranilate <=> Anthraniloyl-CoA. ATP + Anthranilate + CoA <=> AMP + Diphosphate + Anthraniloyl-CoA (R00982, EC 6.2.1.32). Catalysed by 2-aminobenzoate-CoA ligase: BP1026B_II0535.
* Thiosulfate <=> Sulfite. Thiosulfate + Cyanide ion <=> Sulfite + Thiocyanate (R01931, EC 2.8.1.1). Catalysed by thiosulfate/3-mercaptopyruvate sulfurtransferase: BP1026B_II1893.
* Parapyruvate <=> Pyruvate. Parapyruvate <=> 2 Pyruvate (R00008, EC 4.1.3.17). Catalysed by 4-hydroxy-4-methyl-2-oxoglutarate aldolase: BP1026B_II1941.
* Carbamoyl phosphate <=> Ammonia + CO2. ATP + Ammonia + HCO3- <=> ADP + Carbamoyl phosphate + H2O (R00150, EC 2.7.2.2). Catalysed by carbamate kinase: arcC (BP1026B_I1701).
* D-Glucose 1-phosphate <=> UDP-glucose. UTP + D-Glucose 1-phosphate <=> Diphosphate + UDP-glucose (R00289, EC 2.7.7.9). Catalysed by UTP--glucose-1-phosphate uridylyltransferase: BP1026B_I0543, galU (BP1026B_I1950), gtaB (BP1026B_II1799).
* UDP-glucose <=> UDP-glucuronate. UDP-glucose + H2O + 2 NAD+ <=> UDP-glucuronate + 2 NADH + 2 H+ (R00286, EC 1.1.1.22). Catalysed by UDPglucose 6-dehydrogenase: udg (BP1026B_I0801), udg2 (BP1026B_II1964).
* 4-Carboxy-4-hydroxy-2-oxoadipate <=> Pyruvate + Oxaloacetate. 4-Carboxy-4-hydroxy-2-oxoadipate <=> Oxaloacetate + Pyruvate (R00350, EC 4.1.3.17). Catalysed by 4-hydroxy-4-methyl-2-oxoglutarate aldolase: BP1026B_II1941.
* O-Phospho-L-serine <=> L-Serine. O-Phospho-L-serine + H2O <=> L-Serine + Orthophosphate (R00582, EC 3.1.3.3). Catalysed by phosphoserine phosphatase: BP1026B_I1479.
* (R)-Lactate <=> Pyruvate. (R)-Lactate + NAD+ <=> Pyruvate + NADH + H+ (R00704, EC 1.1.1.28). Catalysed by D-lactate dehydrogenase: ldhA (BP1026B_I0581).
* Ethanol <=> Acetaldehyde. Ethanol + NADP+ <=> Acetaldehyde + NADPH + H+ (R00746, EC 1.1.1.2). Catalysed by alcohol dehydrogenase (NADP+): adhC (BP1026B_I3323).
* Ethanol <=> Acetaldehyde. Ethanol + NAD+ <=> Acetaldehyde + NADH + H+ (R00754, EC 1.1.1.1). Catalysed by S-(hydroxymethyl)glutathione dehydrogenase / alcohol dehydrogenase: flhA; alcohol dehydrogenase, propanol-preferring: BP1026B_II2057, adhA (BP1026B_II2084).
* D-Fructose 1-phosphate <=> Glycerone phosphate. D-Fructose 1-phosphate <=> Glycerone phosphate + D-Glyceraldehyde (R02568, EC 4.1.2.13). Catalysed by fructose-bisphosphate aldolase, class II: cbbA.
* D-Glucose 1-phosphate <=> alpha-D-Glucose. D-Glucose 1-phosphate + H2O <=> alpha-D-Glucose + Orthophosphate (R00947, EC 3.1.3.10). Catalysed by glucose-1-phosphatase: BP1026B_II1505.
* alpha-D-Glucose <=> beta-D-Glucose (R01602, EC 5.1.3.3). Catalysed by aldose 1-epimerase: BP1026B_I0345.
* D-Glucono-1,5-lactone <=> D-Gluconic acid. D-Glucono-1,5-lactone + H2O <=> D-Gluconic acid (R01519, EC 3.1.1.17). Catalysed by gluconolactonase: BP1026B_II0036.
